A KEGG organism pathway
Organism: Yersinia pseudotuberculosis MD67 (Prokaryotes > Bacteria > Enterobacteria > Yersinia)
Projected from a reference pathway through KEGG orthologs, so not all of it need apply to this organism.

Reaction sequence 1:
1. Phosphoenolpyruvate + CO2 => Oxaloacetate. Orthophosphate + Oxaloacetate <=> H2O + Phosphoenolpyruvate + CO2 (R00345, EC 4.1.1.31). Catalysed by phosphoenolpyruvate carboxylase: BZ21_3450.
2. Oxaloacetate => (S)-Malate. (S)-Malate + NAD+ <=> Oxaloacetate + NADH + H+ (R00342, EC 1.1.1.37). Catalysed by malate dehydrogenase: mdh (BZ21_3834).

Reaction sequence 2 (genes listed for only part of it):
1. CO2 + D-Ribulose 1,5-bisphosphate => 3-Phospho-D-glycerate. Reaction R00024. No gene is listed for this step.
2. 3-Phospho-D-glycerate => 3-Phospho-D-glyceroyl phosphate. ATP + 3-Phospho-D-glycerate <=> ADP + 3-Phospho-D-glyceroyl phosphate (R01512, EC 2.7.2.3). Catalysed by phosphoglycerate kinase: BZ21_2481.
3. 3-Phospho-D-glyceroyl phosphate => D-Glyceraldehyde 3-phosphate. D-Glyceraldehyde 3-phosphate + Orthophosphate + NAD+ <=> 3-Phospho-D-glyceroyl phosphate + NADH + H+ (R01061, EC 1.2.1.12). Catalysed by glyceraldehyde 3-phosphate dehydrogenase (phosphorylating): gap (BZ21_1363).
4. D-Glyceraldehyde 3-phosphate <=> Glycerone phosphate (R01015, EC 5.3.1.1). Catalysed by triosephosphate isomerase (TIM): tpiA (BZ21_3424).
5. D-Glyceraldehyde 3-phosphate + Glycerone phosphate => D-Fructose 1,6-bisphosphate. D-Fructose 1,6-bisphosphate <=> Glycerone phosphate + D-Glyceraldehyde 3-phosphate (R01068, EC 4.1.2.13). Catalysed by fructose-bisphosphate aldolase, class II: fbaA (BZ21_2480), BZ21_3140.
6. D-Fructose 1,6-bisphosphate => D-Fructose 6-phosphate. D-Fructose 1,6-bisphosphate + H2O <=> D-Fructose 6-phosphate + Orthophosphate (R00762, EC 3.1.3.11). Catalysed by fructose-1,6-bisphosphatase II: glpX (BZ21_3428); fructose-1,6-bisphosphatase I: BZ21_3830.
7. D-Fructose 6-phosphate + D-Glyceraldehyde 3-phosphate <=> D-Erythrose 4-phosphate + D-Xylulose 5-phosphate (R01067, EC 2.2.1.1). Catalysed by transketolase: BZ21_19, BZ21_20, tkt (BZ21_2483).
8. D-Erythrose 4-phosphate + Glycerone phosphate => Sedoheptulose 1,7-bisphosphate. Sedoheptulose 1,7-bisphosphate <=> Glycerone phosphate + D-Erythrose 4-phosphate (R01829, EC 4.1.2.13). Catalysed by fructose-bisphosphate aldolase, class II: fbaA, BZ21_3140.
9. From the product of step 7: D-Erythrose 4-phosphate + D-Fructose 6-phosphate => Sedoheptulose 7-phosphate + D-Glyceraldehyde 3-phosphate. Sedoheptulose 7-phosphate + D-Glyceraldehyde 3-phosphate <=> D-Erythrose 4-phosphate + D-Fructose 6-phosphate (R08575, EC 2.2.1.2). Catalysed by transaldolase: tal (BZ21_3989).
10. From the product of step 8: Sedoheptulose 1,7-bisphosphate => Sedoheptulose 7-phosphate. Reaction R01845. No gene is listed for this step.
11. Sedoheptulose 7-phosphate + D-Glyceraldehyde 3-phosphate <=> D-Ribose 5-phosphate + D-Xylulose 5-phosphate (R01641, EC 2.2.1.1). Catalysed by transketolase: BZ21_19, BZ21_20, tkt.
12. D-Ribose 5-phosphate <=> D-Ribulose 5-phosphate (R01056, EC 5.3.1.6). Catalysed by ribose 5-phosphate isomerase A: rpiA (BZ21_2475); ribose 5-phosphate isomerase B: rpiB (BZ21_4161).
13. From the product of step 11: D-Xylulose 5-phosphate => D-Ribulose 5-phosphate. D-Ribulose 5-phosphate <=> D-Xylulose 5-phosphate (R01529, EC 5.1.3.1). Catalysed by ribulose-phosphate 3-epimerase: rpe (BZ21_3079).
14. D-Ribulose 5-phosphate => D-Ribulose 1,5-bisphosphate. ATP + D-Ribulose 5-phosphate <=> ADP + D-Ribulose 1,5-bisphosphate (R01523, EC 2.7.1.19). Catalysed by phosphoribulokinase: BZ21_3058.

Further reactions:
Oxaloacetate => Phosphoenolpyruvate. ATP + Oxaloacetate <=> ADP + Phosphoenolpyruvate + CO2 (R00341, EC 4.1.1.49). Catalysed by phosphoenolpyruvate carboxykinase (ATP): pckA (BZ21_3096).
(S)-Malate <=> Pyruvate + CO2. (S)-Malate + NADP+ <=> Pyruvate + CO2 + NADPH + H+ (R00216, EC 1.1.1.40). Catalysed by malate dehydrogenase (oxaloacetate-decarboxylating)(NADP+): BZ21_2061.

Name of this pathway: Carbon fixation in photosynthetic organisms - Yersinia pseudotuberculosis MD67
KEGG pathway ypu00710
Class: Metabolism > Energy metabolism

Modules complete in this genome:
CAM (Crassulacean acid metabolism), dark (M00168)
